One subsystem of AGORA2 Pseudomonas putida DOT T1E, a genome-scale metabolic model of Pseudomonas putida DOT T1E, version 2.01: 15 reactions and 7 genes.
Reactions are grouped by the subsystem they have in other AGORA2 strains.

reaction | equation | compartment | EC | gene rule | PMID
8-amino-7-oxononanoate synthase | L-alanine + proton + Pimeloyl-CoA ⇌ 8-Amino-7-oxononanoate + Carbon dioxide + Coenzyme A | cytoplasm | 2.3.1.47 | - | -
adenosylmethionine-8-amino-7-oxononanoate transaminase | 8-Amino-7-oxononanoate + S-Adenosyl-L-methionine ⇌ S-Adenosyl-4-methylthio-2-oxobutanoate + 7,8-Diaminononanoate | cytoplasm | 2.6.1.62 | 1196325.3.1128.peg | -
dethiobiotin synthase | ATP + Carbon dioxide + 7,8-Diaminononanoate → ADP + Dethiobiotin + 3 proton + hydrogenphosphate | cytoplasm | 6.3.3.3 | 1196325.3.2179.peg | -
Biotin synthase | S-Adenosyl-L-methionine + Dethiobiotin + Sulfur → Biotin + 5-Deoxyadenosine + proton + L-methionine | cytoplasm | 2.8.1.6 | 1196325.3.2183.peg | -
biotin-carboxyl-carrier-protein:carbon-dioxide ligase (ADP-forming) | Holocarboxylase (biotin covalent bound to Lys residue of apoC) + ATP + Bicarbonate → ADP + Carboxybiotin-carboxyl-carrier protein + proton + hydrogenphosphate | cytoplasm | - | T1E_RS18930 and T1E_RS18925 and T1E_RS01800 and unknown gene | -
Malonyl-CoA methyltransferase BioC | S-Adenosyl-L-methionine + Malonyl-CoA → S-Adenosyl-L-homocysteine + Malonyl-CoA methyl ester | cytoplasm | 2.1.1.197 | - | -
Malonyl-CoA condensation catalyzed by FabH | proton + Malonyl-[acyl-carrier protein] + Malonyl-CoA methyl ester → 3-ketoglutaryl-ACP methyl ester + Carbon dioxide + Coenzyme A | cytoplasm | - | - | -
3-ketoacyl-ACP-reductase (FabG) | 3-ketoglutaryl-ACP methyl ester + proton + Nicotinamide adenine dinucleotide phosphate - reduced → 3-hydroxyglutaryl-ACP methyl ester + Nicotinamide adenine dinucleotide phosphate | cytoplasm | - | - | -
3-hydroxyacyl-ACP-dehydratase (FabZ) | 3-hydroxyglutaryl-ACP methyl ester → Enoylglutaryl-ACP methyl ester + Water | cytoplasm | - | - | -
Enoyl-ACP-reductase (FabI) | Enoylglutaryl-ACP methyl ester + proton + Nicotinamide adenine dinucleotide phosphate - reduced → Glutaryl-ACP methyl ester + Nicotinamide adenine dinucleotide phosphate | cytoplasm | - | - | -
Glutaryl-ACP condensation catalyzed by FabB or FabF | Glutaryl-ACP methyl ester + proton + Malonyl-[acyl-carrier protein] → 3-ketopimeloyl-ACP methyl ester + acyl carrier protein + Carbon dioxide | cytoplasm | - | - | -
3-ketoacyl-ACP-reductase (FabG) | 3-ketopimeloyl-ACP methyl ester + proton + Nicotinamide adenine dinucleotide phosphate - reduced → 3-hydroxypimeloyl-ACP methyl ester + Nicotinamide adenine dinucleotide phosphate | cytoplasm | - | - | -
3-hydroxyacyl-ACP-dehydratase (FabZ) | 3-hydroxypimeloyl-ACP methyl ester → Enoylpimeloyl-ACP methyl ester + Water | cytoplasm | - | - | -
Enoyl-ACP-reductase (FabI) | Enoylpimeloyl-ACP methyl ester + proton + Nicotinamide adenine dinucleotide phosphate - reduced → Nicotinamide adenine dinucleotide phosphate + Pimeloyl-ACP methyl ester | cytoplasm | - | - | -
Cleavage of ester from pimeloyl-ACP methyl ester (BioH) | Water + Pimeloyl-ACP methyl ester → proton + methanol + Pimeloyl-ACP | cytoplasm | 3.1.1.85 | 1196325.3.2181_5.peg | -

Genes: 1196325.3.1128.peg, T1E_RS18930, T1E_RS18925, T1E_RS01800, 1196325.3.2183.peg, 1196325.3.2179.peg, 1196325.3.2181_5.peg

Subsystem: Biotin metabolism